Cardiolipin Biosynthesis CL(i-14:0/17:0/i-20:0/i-20:0) (PW239316)

Organism: Homo sapiens
Category: Metabolic

Description:
Cardiolipin (CL) is an important component of the inner mitochondrial membrane where it constitutes about 20% of the total lipid composition. It is essential for the optimal function of numerous enzymes that are involved in mitochondrial energy metabolism (Wikipedia). Cardiolipin biosynthesis occurs mainly in the mitochondria, but there also exists an alternative synthesis route for CDP-diacylglycerol that takes place in the endoplasmic reticulum. This second route may supplement this pathway. All membrane-localized enzymes are coloured dark green in the image. First, dihydroxyacetone phosphate (or glycerone phosphate) from glycolysis is used by the cytosolic enzyme glycerol-3-phosphate dehydrogenase [NAD(+)] to synthesize sn-glycerol 3-phosphate. Second, the mitochondrial outer membrane enzyme glycerol-3-phosphate acyltransferase esterifies an acyl-group to the sn-1 position of sn-glycerol 3-phosphate to form 1-acyl-sn-glycerol 3-phosphate (lysophosphatidic acid or LPA). Third, the enzyme 1-acyl-sn-glycerol-3-phosphate acyltransferase converts LPA into phosphatidic acid (PA or 1,2-diacyl-sn-glycerol 3-phosphate) by esterifying an acyl-group to the sn-2 position of the glycerol backbone. PA is then transferred to the inner mitochondrial membrane to continue cardiolipin synthesis. Fourth, magnesium-dependent phosphatidate cytidylyltransferase catalyzes the conversion of PA into CDP-diacylglycerol. Fifth, CDP-diacylglycerol--glycerol-3-phosphate 3-phosphatidyltransferase synthesizes phosphatidylglycerophosphate (PGP). Sixth, phosphatidylglycerophosphatase and protein-tyrosine phosphatase dephosphorylates PGP to form phosphatidylglycerol (PG). Last, cardiolipin synthase catalyzes the synthesis of cardiolipin by transferring a phosphatidyl group from a second CDP-diacylglycerol to PG. It requires a divalent metal cation cofactor.

Reactions among these elements:
1. Dihydroxyacetone phosphate + NADH => Glycerol 3-phosphate + NAD; enzyme: Glycerol-3-phosphate dehydrogenase [NAD(+)], cytoplasmic (GPD1)
2. Isotetradecanoyl-CoA + Glycerol 3-phosphate => Coenzyme A + LysoPA(i-14:0/0:0); enzyme: Glycerol-3-phosphate acyltransferase (GPAM)

Proteins:
Glycerol-3-phosphate dehydrogenase [NAD(+)], cytoplasmic (GPD1, P21695); 1-Acyl-sn-glycerol-3-phosphate acyltransferase epsilon (AGPAT5, Q9NUQ2); Phosphatidate cytidylyltransferase 2 (CDS2, O95674); CDP-diacylglycerol--glycerol-3-phosphate 3-phosphatidyltransferase, mitochondrial (PGS1, Q32NB8); Phosphatidylglycerophosphatase and protein-tyrosine phosphatase 1 (PTPMT1, Q8WUK0); Cardiolipin synthase (CRLS1, Q9UJA2); Glycerol-3-phosphate acyltransferase

Genes in the diagram:
GPAM

Metabolites:
CDP-DG(i-20:0/i-20:0); Coenzyme A; Cytidine monophosphate; Cytidine triphosphate; Dihydroxyacetone phosphate; Glycerol 3-phosphate; Heptadecanoyl-CoA; Hydrogen Ion; Isotetradecanoyl-CoA; LysoPA(i-14:0/0:0); NAD; NADH; PG(16:0/16:0); Phosphate; Pyrophosphate; Water

References:
PMID 16678169, PMID 21173190, PMID 22409430, PMID 18238778, PMID 16460752